# Cardiolipin Biosynthesis CL(10:0/12:0/i-12:0/i-24:0) (SMP0176785, PW178477)

Organism: Homo sapiens
Category: Metabolite Pathway / Metabolic

## Summary
Cardiolipin (CL) is an important component of the inner mitochondrial membrane where it constitutes about 20% of the total lipid composition. It is essential for the optimal function of numerous enzymes that are involved in mitochondrial energy metabolism (Wikipedia). Cardiolipin biosynthesis occurs mainly in the mitochondria, but there also exists an alternative synthesis route for CDP-diacylglycerol that takes place in the endoplasmic reticulum. This second route may supplement this pathway. All membrane-localized enzymes are coloured dark green in the image. First, dihydroxyacetone phosphate (or glycerone phosphate) from glycolysis is used by the cytosolic enzyme glycerol-3-phosphate dehydrogenase [NAD(+)] to synthesize sn-glycerol 3-phosphate. Second, the mitochondrial outer membrane enzyme glycerol-3-phosphate acyltransferase esterifies an acyl-group to the sn-1 position of sn-glycerol 3-phosphate to form 1-acyl-sn-glycerol 3-phosphate (lysophosphatidic acid or LPA). Third, the enzyme 1-acyl-sn-glycerol-3-phosphate acyltransferase converts LPA into phosphatidic acid (PA or 1,2-diacyl-sn-glycerol 3-phosphate) by esterifying an acyl-group to the sn-2 position of the glycerol backbone. PA is then transferred to the inner mitochondrial membrane to continue cardiolipin synthesis. Fourth, magnesium-dependent phosphatidate cytidylyltransferase catalyzes the conversion of PA into CDP-diacylglycerol. Fifth, CDP-diacylglycerol--glycerol-3-phosphate 3-phosphatidyltransferase synthesizes phosphatidylglycerophosphate (PGP). Sixth, phosphatidylglycerophosphatase and protein-tyrosine phosphatase dephosphorylates PGP to form phosphatidylglycerol (PG). Last, cardiolipin synthase catalyzes the synthesis of cardiolipin by transferring a phosphatidyl group from a second CDP-diacylglycerol to PG. It requires a divalent metal cation cofactor.

## Reactions among these elements
1. Dihydroxyacetone phosphate + NADH => Glycerol 3-phosphate + NAD; enzyme: Glycerol-3-phosphate dehydrogenase [NAD(+)], cytoplasmic (GPD1)
2. Decanoyl-CoA + Glycerol 3-phosphate => Coenzyme A + LysoPA(10:0/0:0); enzyme: Glycerol-3-phosphate acyltransferase (GPAM), glycerol-3-phosphate acyltransferase
3. LysoPA(10:0/0:0) + Lauroyl-CoA => Coenzyme A + PA(10:0/12:0); enzyme: 1-Acyl-sn-glycerol-3-phosphate acyltransferase epsilon

## Proteins
Glycerol-3-phosphate dehydrogenase [NAD(+)], cytoplasmic (GPD1, P21695); 1-Acyl-sn-glycerol-3-phosphate acyltransferase epsilon (AGPAT5, Q9NUQ2); Phosphatidate cytidylyltransferase 2 (CDS2, O95674); CDP-diacylglycerol--glycerol-3-phosphate 3-phosphatidyltransferase, mitochondrial (PGS1, Q32NB8); Phosphatidylglycerophosphatase and protein-tyrosine phosphatase 1 (PTPMT1, Q8WUK0); Cardiolipin synthase (CRLS1, Q9UJA2); Glycerol-3-phosphate acyltransferase

## Genes in the diagram
GPAM

## Metabolites
CDP-DG(10:0/12:0); CDP-DG(i-12:0/i-24:0); Coenzyme A; Cytidine monophosphate; Cytidine triphosphate; Decanoyl-CoA; Dihydroxyacetone phosphate; Glycerol 3-phosphate; Hydrogen Ion; Lauroyl-CoA; LysoPA(10:0/0:0); NAD; NADH; PA(10:0/12:0); PG(16:0/16:0); PGP(10:0/12:0); Phosphate; Pyrophosphate; Water

## References
PMID 16678169, PMID 21173190, PMID 22409430, PMID 16460752, PMID 24549054, PMID 7772607, PMID 14702039, PMID 17974005